Glycolysis/gluconeogenesis in Staphylococcus lugdunensis VCU139
Subsystem of AGORA2 Staphylococcus lugdunensis VCU139, a genome-scale metabolic model of Staphylococcus lugdunensis VCU139, version 2.01. It holds 37 reactions and 68 genes.

reaction | equation | compartment | EC | gene rule | PMID
6PHBG: 6-phospho-beta-glucosidase | H2O + Salicin 6-phosphate -> 2-(Hydroxymethyl)phenol + D-Glucose 6-phosphate | cytosol | 3.2.1.86 | SEVCU139_RS05880 | -
G6PI: alpha-D-Glucose 6-phosphate ketol-isomerase | D-Glucose 6-phosphate <-> beta-D-glucose 6-phosphate | cytosol | 5.3.1.9 | AL499_RS03815 [WP_002493127.1] or SEVCU139_RS11945 | -
G6PI3: beta-D-Glucose 6-phosphate ketol-isomerase | beta-D-glucose 6-phosphate <-> D-Fructose 6-phosphate | cytosol | 5.3.1.9 | AL499_RS03815 [WP_002493127.1] or SEVCU139_RS11945 | -
PFK: Phosphofructokinase | ATP + D-Fructose 6-phosphate -> ADP + D-Fructose 1,6-bisphosphate + H+ | cytosol | 2.7.1.11 | (SEVCU139_RS06900 or pfkA [WP_002458875.1]) or (AL499_RS05620 [WP_002492985.1] or SEVCU139_RS10620 or SEVCU139_RS10625) | -
FBA: Fructose-Bisphosphate Aldolase | D-Fructose 1,6-bisphosphate <-> Dihydroxyacetone phosphate + Glyceraldehyde 3-phosphate | cytosol | 4.1.2.13 | SEVCU139_RS04865 or SEVCU139_RS05855 | -
TPI: Triose-Phosphate Isomerase | Dihydroxyacetone phosphate <-> Glyceraldehyde 3-phosphate | cytosol | 5.3.1.1 | SEVCU139_RS08470 | -
GAPD: Glyceraldehyde-3-Phosphate Dehydrogenase | Glyceraldehyde 3-phosphate + NAD+ + phosphate <-> 3-Phospho-D-glyceroyl phosphate + H+ + NADH | cytosol | 1.2.1.12, 1.2.1.59 | SEVCU139_RS08480 | -
ACYP: Acylphosphatase | 3-Phospho-D-glyceroyl phosphate + H2O -> 3-Phospho-D-glycerate + H+ + phosphate | cytosol | 3.6.1.7 | SEVCU139_RS08720 | -
PGK: Phosphoglycerate Kinase | 3-Phospho-D-glycerate + ATP <-> 3-Phospho-D-glyceroyl phosphate + ADP | cytosol | 2.7.2.3 | SEVCU139_RS08475 or AL499_RS04545 [WP_002492750.1] | -
DPGM: Diphosphoglyceromutase | 3-Phospho-D-glyceroyl phosphate <-> 2,3-bisphosphonato-D-glycerate(5-) + H+ | cytosol | 5.4.2.4 | SEVCU139_RS05265 | -
GAPD_NADP: D-Glyceraldehyde-3-phosphate:NADP+ oxidoreductase(phosphorylating) | Glyceraldehyde 3-phosphate + NADP+ + phosphate <-> 3-Phospho-D-glyceroyl phosphate + H+ + NADPH | cytosol | 1.2.1.13, 1.2.1.59 | SEVCU139_RS12060 | -
PGM: Phosphoglycerate Mutase | D-Glycerate 2-phosphate <-> 3-Phospho-D-glycerate | cytosol | 5.4.2.1, 5.4.2.11, 5.4.2.12 | (AL499_RS04370 [WP_002459663.1] or SEVCU139_RS09185 or AL499_RS06395 [WP_002461110.1] or AL499_RS09460 [WP_002460306.1] or AL499_RS07290 [WP_002460886.1]) or (SEVCU139_RS08465 or gpmI [WP_002492744.1]) | -
FBP: Fructose-Bisphosphatase | D-Fructose 1,6-bisphosphate + H2O -> D-Fructose 6-phosphate + phosphate | cytosol | 3.1.3.11 | SEVCU139_RS05360 or WP_002492604.1 | -
PGI: Glucose-6-Phosphate Isomerase | D-Glucose 6-phosphate <-> D-Fructose 6-phosphate | cytosol | 5.3.1.9 | AL499_RS03815 [WP_002493127.1] or SEVCU139_RS11945 | -
PGMT: Phosphoglucomutase | D-Glucose 1-phosphate <-> D-Glucose 6-phosphate | cytosol | 5.4.2.2, 5.4.2.5, 5.4.2.8 | AL499_RS09140 [WP_002492569.1] | -
6PHBG2: Salicin 6 phosphate glucohydrolase | H2O + Salicin 6-phosphate -> 2-(Hydroxymethyl)phenol + beta-D-glucose 6-phosphate | cytosol | 3.2.1.86 | SEVCU139_RS05880 or SEVCU139_RS05880 | -
AB6PGH: Arbutin 6-phosphate glucohydrolase | Arbutin 6-phosphate + H2O -> D-Glucose 6-phosphate + Hydroquinone | cytosol | 3.2.1.86 | SEVCU139_RS05880 | -
AB6PGH2: Arbutin 6-phosphate glucohydrolase | Arbutin 6-phosphate + H2O -> beta-D-glucose 6-phosphate + Hydroquinone | cytosol | 3.2.1.86 | SEVCU139_RS05880 or SEVCU139_RS05880 | -
ALCD2x: alcohol dehydrogenase (ethanol) | Ethanol + NAD+ <-> Acetaldehyde + H+ + NADH | cytosol | 1.1.1.1, 1.1.1.71 | (AL499_RS10685 [WP_002492264.1] or SEVCU139_RS10415 or AL499_RS08885 [WP_002492542.1]) or (AL499_RS10685 [WP_002492264.1] or SEVCU139_RS10415 or AL499_RS08885 [WP_002492542.1]) | -
ALDD2x: Aldehyde Dehydrogenase (Acetaldehyde, NAD) | Acetaldehyde + H2O + NAD+ -> Acetate + 2 H+ + NADH | cytosol | 1.2.1.3, 1.2.1.5 | SEVCU139_RS04850 or AL499_RS10990 [WP_002492362.1] or SEVCU139_RS08305 or AL499_RS08990 [WP_002492505.1] or AL499_RS11630 [WP_002492707.1] | -
ACS: Acetyl Coenzyme A Synthetase | Acetate + ATP + CoA -> Acetyl-CoA + AMP + Diphosphate | cytosol | 6.2.1.1 | SEVCU139_RS07520 | -
PDHbr: pyruvate dehydrogenase (dihydrolipoamide) reversible | S-Acetyldihydrolipoamide + CoA <-> Acetyl-CoA + dihydrolipoamide | cytosol | 2.3.1.12 | SEVCU139_RS11240 or SEVCU139_RS06565 | -
PDHc: pyruvate dehydrogenase (dihydrolipoamide dehydrogenase) | dihydrolipoamide + NAD+ -> H+ + lipoamide + NADH | cytosol | 1.8.1.4 | SEVCU139_RS00955 or merA [WP_002479426.1] or SEVCU139_RS11235 or (SEVCU139_RS06580 or SEVCU139_RS05255) or SEVCU139_RS10450 | -
THMPPC: Thiamin diphosphate carboxylase | Acetaldehyde + Thiamine diphosphate <-> Hydroxy ethyl Thiamin diphosphate | cytosol | - | (SEVCU139_RS06705 or AL499_RS07665 [WP_002492518.1]) or (AL499_RS07665 [WP_002492518.1] or SEVCU139_RS06705) | -
ALDD8x: aldehyde dehydrogenase D glyceraldehyde NAD | D-Glyceraldehyde + H2O + NAD+ -> D-glycerate + 2 H+ + NADH | cytosol | - | AL499_RS10990 [WP_002492362.1] or SEVCU139_RS04850 or AL499_RS08990 [WP_002492505.1] or AL499_RS11630 [WP_002492707.1] or SEVCU139_RS08305 | -
BGLA1: 6-phospho-beta-glucosidase | 6-Phospho-beta-D-glucosyl-(1,4)-D-glucose + H2O -> D-Glucose 6-phosphate + D-glucose | cytosol | 3.2.1.86 | SEVCU139_RS05880 or SEVCU139_RS05880 | -
GALM1r: aldose 1-epimerase (glucose), reversible | beta D-glucose <-> D-glucose | cytosol | 5.1.3.3 | AL499_RS10030 [WP_002492223.1] or SEVCU139_RS03995 | -
HEX1: Hexokinase (D-Glucose:ATP) | ATP + D-glucose -> ADP + D-Glucose 6-phosphate + H+ | cytosol | 2.7.1.1, 2.7.1.2 | AL499_RS01195 [WP_002491907.1] or SEVCU139_RS00805 | -
ENO: Enolase | D-Glycerate 2-phosphate <-> H2O + Phosphoenolpyruvate | cytosol | 4.2.1.11 | SEVCU139_RS08460 or (SEVCU139_RS07250 or menC [WP_002492644.1]) | -
PYK: Pyruvate Kinase | ADP + H+ + Phosphoenolpyruvate -> ATP + Pyruvate | cytosol | 2.7.1.40 | SEVCU139_RS06905 or pyk [WP_002478049.1] | -
LDH_L: L-Lactate Dehydrogenase | L-lactate + NAD+ <-> H+ + NADH + Pyruvate | cytosol | 1.1.1.27 | (SEVCU139_RS05505 or AL499_RS07075 [WP_002460942.1] or SEVCU139_RS01500 or AL499_RS08900 [WP_002492388.1]) or (SEVCU139_RS05505 or SEVCU139_RS01500 or AL499_RS07075 [WP_002460942.1] or AL499_RS08900 [WP_002492388.1]) | -
PPDK: Pyruvate,phosphate dikinase. | ATP + phosphate + Pyruvate -> AMP + H+ + Phosphoenolpyruvate + Diphosphate | cytosol | 2.7.9.1 | SEVCU139_RS05905 or ppdK [WP_002492525.1] | -
FRUK: fructose-1-phosphate kinase | ATP + D-Fructose 1-phosphate -> ADP + D-Fructose 1,6-bisphosphate + H+ | cytosol | 2.7.1.56 | (pfkB [WP_002459772.1] or SEVCU139_RS09930) and (SEVCU139_RS03365 or AL499_RS10650 [WP_002492269.1]) | -
HEXb: ATPD-glucose 6-phosphotransferase | ATP + beta D-glucose -> ADP + beta-D-glucose 6-phosphate + H+ | cytosol | 2.7.1.1 | SEVCU139_RS00805 or AL499_RS01195 [WP_002491907.1] | -
PEHL: 3-Phospho-D-erythronate hydro-lyase | 3-Phospho-D-erythronate <-> H2O + Phosphoenol-4-deoxy-3-tetrulosonate | cytosol | - | menC [WP_002492644.1] or SEVCU139_RS07250 | -
PEPCK: Phosphoenolpyruvate Carboxykinase (GTP) | GTP + Oxaloacetate -> CO2 + GDP + Phosphoenolpyruvate | cytosol | 4.1.1.32 | coaBC [WP_002493097.1] or SEVCU139_RS11420 | -
PFK_2: Phosphofructokinase | ATP + D-Tagatose 6-phosphate -> ADP + H+ + D-Tagatose 1,6-biphosphate | cytosol | 2.7.1.11 | ((SEVCU139_RS09930 or pfkB [WP_002459772.1]) and (AL499_RS10650 [WP_002492269.1] or SEVCU139_RS03365)) or (pfkA [WP_002458875.1] or SEVCU139_RS06900) or (AL499_RS05620 [WP_002492985.1] or SEVCU139_RS10620 or SEVCU139_RS10625) or ispE [WP_002461479.1] | -